Selenocompound metabolism in Emergencia timonensis (metagenomic species pangenome msp_0104)
Subsystem of Gut microbiome atlas model msp_0104, a genome-scale metabolic model of Emergencia timonensis (metagenomic species pangenome msp_0104). It holds 3 reactions.
The model file names no subsystems; reactions are grouped by the subsystem or pathway that their identifiers have in BiGG, VMH, KEGG or MetaCyc, so a group may be only a fragment of its pathway.

1. Selenomethionine methanethiol-lyase (deaminating), EC 4.4.1.11
   H2O + Selenomethionine ⇌ NH3 + 2-Oxobutyrate + Methaneselenol  (cytosol)

2. Selenocystathionine L-homocysteine-lyase (deaminating), EC 4.4.1.8
   H2O + Selenocystathionine → NH3 + Pyruvate + Selenohomocysteine  (cytosol)

3. Hydrogen selenide:NADP+ oxidoreductase, EC 1.8.1.-
   3 NADPH + 3 H+ + Selenite → 3 H2O + 3 NADP + Selenide  (cytosol)